Glycogen metabolism in an organism or community that the file does not name
Subsystem of Model Exported from COBRA Toolbox (CarolinSchulte/bacteroid-metabolism), a genome-scale metabolic model of an organism or community that the file does not name. It holds 3 reactions and 6 genes.

1. ATP:alpha-D-glucose-1-phosphate adenylyltransferase (rxn00695), EC 2.7.7.27
   ATP + H+ + Glucose-1-phosphate -> PPi + ADPglucose  (cytosol_0)
   Genes: RL_RS21230
   Note: GlgC detected in bacteroid proteome; glycogen produced by R. leguminosarum according to Lodwig et al. 2005

2. glycogen synthase (ADPGlc) (rxn08615), EC 2.4.1.21
   13 ADPglucose -> 13 ADP + 13 H+ + Glycogen  (cytosol_0)
   Genes: RL_RS21235 and (RL_RS21225 or RL_RS36465)
   Note: Average chain length of glycogen assumed to be 13 acoording to Wang and Wise 2011 ; GlgB1 detected in bacteroid proteome; glgA essential for bacteroids according to Wheatley et al. 2020

3. 1,4-alpha-glucan-debranching enzyme (rxn05740), EC 2.4.1.1
   13 Phosphate + Glycogen -> 13 Glucose-1-phosphate  (cytosol_0)
   Genes: RL_RS21220 and RL_RS21245
   Note: glycogen produced by R. leguminosarum according to Lodwig et al. 2005